Sco4_ver4 (Streptomyces_coelicolor-GEM), a genome-scale metabolic model of Streptomyces coelicolor A3(2): subsystems with one or two reactions (part 3 of 3)

1. valinemdashpyruvate aminotransferase, EC 2.6.1.66
   Pyruvate + L-Valine <-> L-Alanine + 3-Methyl-2-oxobutanoate  (cytoplasm)
   Genes: SCO4984 or SCO6222
Subsystem: L-alanine biosynthesis I

1. proline racemase, EC 5.1.1.4
   L-Proline <-> D-proline  (cytoplasm)
   Genes: SCO6293
Subsystem: L-ornithine degradation II (Stickland reaction)

1. NAD+-4-hydroxybenzaldehyde dehydrogenase;4-hydroxybenzoate dehydrogenase, EC 1.2.1.64
   H2O + NAD+ + 4-hydroxybenzaldehyde -> 2 H+ + NADH + 4-Hydroxybenzoate  (cytoplasm)
   Genes: SCO3420 or SCO5679 or SCO6793 or SCO7436
Subsystem: 4-hydroxybenzoate biosynthesis IV;4-hydroxymandelate degradation

1. 2-phosphoglycerate phosphatase;phosphoglycolate phosphatase;, EC 3.1.3.18
   H2O + 2-phosphoglycolate -> Glycolate + Phosphate  (cytoplasm)
   Genes: SCO4323
Subsystem: photorespiration

1. phosphatidylglycerophosphate synthase;phosphatidylglycerolphosphate synthase;CDP-diacylglycerol--glycerol-3-phosphate 3-phosphatidyltransferase;CDP-diacylglycerol glycerol-3-phosphate 3-phosphatidyltransferase, EC 2.7.8.5
   Glycerol 3-phosphate + CDP-DAG -> H+ + CMP + 1-(3-sn-phosphatidyl)-sn-glycerol 3-phosphate  (cytoplasm)
   Genes: SCO1527 or SCO5753
Subsystem: type I lipoteichoic acid biosynthesis (S. aureus);cardiolipin biosynthesis II;cardiolipin biosynthesis III;phosphatidylglycerol biosynthesis I (plastidic);phosphatidylglycerol biosynthesis II (non-plastidic);cardiolipin biosynthesis I

1. N-acetylneuraminate synthase, EC 2.5.1.56
   H2O + Phosphoenolpyruvate + N-Acetyl-D-mannosamine -> Phosphate + N-acetyl-beta-neuraminate  (cytoplasm)
   Genes: SCO4881
Subsystem: CMP-N-acetylneuraminate biosynthesis II (bacteria)

1. creatininase, EC 3.5.2.10
   H2O + creatinine <-> creatine  (cytoplasm)
   Genes: SCO6654 or SCO7569
Subsystem: creatinine degradation I

1. phosphatidylserine decarboxylase, EC 4.1.1.65
   H+ + phosphatidylserine (dioctadec-11-enoyl, n-C18:1) -> CO2 + L-1-PHOSPHATIDYL-ETHANOLAMINE  (cytoplasm)
   Genes: SCO6468
Subsystem: phosphatidylethanolamine biosynthesis I

1. NMN amidohydrolase, EC 3.5.1.42
   H2O + NMN -> Ammonium + Nicotinate D-ribonucleotide  (cytoplasm)
   Genes: SCO5754
Subsystem: NAD salvage pathway II

1. creatinine deaminase, EC 3.5.4.21
   H+ + H2O + creatinine -> Ammonium + N-methylhydantoin  (cytoplasm)
   Genes: SCO4634
2. N-methylhydantoin amidohydrolase, EC 3.5.2.14
   2 H2O + ATP + N-methylhydantoin -> 2 H+ + ADP + Phosphate + N-carbamoylsarcosine  (cytoplasm)
   Genes: SCO0627
Subsystem: creatinine degradation II

1. indole-3-acetamide amidohydrolase;indole-3-acetamide amidase;indoleacetamide hydrolase, EC 3.5.1.4
   H2O + indole-3-acetamide -> Ammonium + indole-3-acetate  (cytoplasm)
   Genes: SCO6344 or SCO7601
Subsystem: indole-3-acetate biosynthesis II;indole-3-acetate biosynthesis IV (bacteria);indole-3-acetate biosynthesis III (bacteria)

1. guanidinobutyramidase, EC 3.5.1.4
   H2O + 4-guanidinobutyramide -> Ammonium + 4-guanidinobutanoate  (cytoplasm)
   Genes: SCO6344 or SCO7601
Subsystem: L-arginine degradation X (arginine monooxygenase pathway)

1. lycopene beta cyclase;gamma-carotene beta-cyclase;gamma-carotene beta- cyclase, EC 5.5.1.19
   gamma-carotene -> all-trans-beta-carotene  (cytoplasm)
   Genes: SCO0191
   Evidence: PMID 8344419, 7919981, 7550379, 8624411, 11943208, 17606904
Subsystem: beta-carotene biosynthesis

1. maleylpyruvate cis-trans isomerase;maleylpyruvate isomerase, EC 5.2.1.4
   3-maleylpyruvate -> 3-fumarylpyruvate  (cytoplasm)
   Genes: SCO1959
2. 3-fumarylpyruvate hydrolase, EC 3.7.1.20
   H2O + 3-fumarylpyruvate -> H+ + Pyruvate + Fumarate  (cytoplasm)
   Genes: SCO5546 or SCO6308
   Evidence: PMID 2256782
Subsystem: gentisate degradation I;5-nitroanthranilate degradation

1. 2-hydroxymuconate tautomerase;4-oxalocrotonate tautomerase, EC 5.3.2.6
   (2Z,4E)-2-hydroxyhexa-2,4-dienedioate <-> (3E)-2-oxohex-3-enedioate  (cytoplasm)
   Genes: SCO4682
Subsystem: 2,3-dihydroxybenzoate degradation;4-amino-3-hydroxybenzoate degradation;catechol degradation to 2-oxopent-4-enoate II;protocatechuate degradation III (para-cleavage pathway);3-chlorocatechol degradation III (meta pathway);orthanilate degradation

1. pterin-4-alpha-carbinolamine dehydratase;pterin-4alpha-carbinolamine dehydratase, EC 4.2.1.96
   4alpha-hydroxy-tetrahydrobiopterin -> H2O + 7,8-di-H-biopterin  (cytoplasm)
   Genes: SCO6540
Subsystem: L-phenylalanine degradation I (aerobic)

1. 3-octaprenyl-4-hydroxybenzoate decarboxylase, EC 4.1.1.98
   H+ + 3-octaprenyl-4-hydroxybenzoate -> CO2 + 2-octaprenylphenol  (cytoplasm)
   Genes: SCO4490 or SCO4492
Subsystem: ubiquinol-8 biosynthesis (prokaryotic)

1. lauroyl acyltransferase, EC 2.3.1.241
   Dodecanoyl-ACP (n-C12:0ACP) + alpha-Kdo-(2->4)-alpha-Kdo-(2->6)-lipid IVA -> acyl carrier protein + alpha-Kdo-(2->4)-alpha-Kdo-(2->6)-(lauroyl)-lipid IVA  (cytoplasm)
   Genes: SCO1526
Subsystem: (Kdo)2-lipid A biosynthesis I;superpathway of (Kdo)2-lipid A biosynthesis

1. chloroacetate dehalogenase, EC 3.8.1.3
   H2O + chloroacetate -> H+ + Glycolate + Chloride  (cytoplasm)
   Genes: SCO0404 or SCO0899 or SCO1097 or SCO3446 or SCO7205 or SCO7440
Subsystem: butachlor degradation;1,2-dichloroethane degradation

1. lycopene beta cyclase;lycopene beta-cyclase;trans lycopene beta- cyclase;trans -lycopene beta-cyclase, EC 5.5.1.19
   all-trans-lycopene -> gamma-carotene  (cytoplasm)
   Genes: SCO0191
   Evidence: PMID 8344419, 7919981, 7550379, 8624411, 11943208, 17606904
Subsystem: beta-carotene biosynthesis;okenone biosynthesis

1. amidase;acrylamide amidase, EC 3.5.1.4
   H2O + acrylamide -> Ammonium + acrylate  (cytoplasm)
   Genes: SCO6344 or SCO7601
Subsystem: acrylonitrile degradation I

1. D-mannonate dehydratase, EC 4.2.1.8
   D-mannonate -> H2O + 2-Dehydro-3-deoxy-D-gluconate  (cytoplasm)
   Genes: SCO7629
Subsystem: D-fructuronate degradation

1. galactarate dehydratase;D-galactarate dehydratase, EC 4.2.1.42
   galactarate -> H2O + 5-Dehydro-4-deoxy-D-glucarate  (cytoplasm)
   Genes: SCO0347 or SCO0358 or SCO3480 or SCO7415
Subsystem: D-galactarate degradation II;D-galactarate degradation I

1. 4-hydroxybenzoate octaprenyltransferase, EC 2.5.1.39
   all-trans-Octaprenyl diphosphate + 4-Hydroxybenzoate -> Diphosphate + 3-octaprenyl-4-hydroxybenzoate  (cytoplasm)
   Genes: SCO3242 or SCO4491 or SCO6574
Subsystem: ubiquinol-8 biosynthesis (prokaryotic);ubiquinol-8 biosynthesis (eukaryotic)

1. 2-phospho-3-sulfolactate phosphohydrolase, EC 3.1.3.71
   H2O + (2R)-phospho-3-sulfolactate -> Phosphate + (2R)-3-sulfolactate  (cytoplasm)
   Genes: SCO7611
Subsystem: coenzyme M biosynthesis I

1. (4R,7R)-4-isopropenyl-7-methyloxepan-2-one hydrolase, EC 3.1.1.83
   H2O + (4R,7R)-4-isopropenyl-7-methyloxepan-2-one -> H+ + (3R,6R)-6-hydroxy-3-isopropenylheptanoate  (cytoplasm)
   Genes: SCO3415
Subsystem: (4R)-carveol and (4R)-dihydrocarveol degradation

1. (4S,7R)-4-isopropenyl-7-methyloxepan-2-one hydrolase, EC 3.1.1.83
   H2O + (4S,7R)-4-isopropenyl-7-methyloxepan-2-one -> H+ + (3S,6R)-6-hydroxy-3-isopropenyl-heptanoate  (cytoplasm)
   Genes: SCO3415
Subsystem: (4S)-carveol and (4S)-dihydrocarveol degradation

1. hydroxyisourate hydrolase;5-hydroxyisourate hydrolase, EC 3.5.2.17
   H2O + (S)-5-hydroxyisourate -> H+ + (S)-2-oxo-4-hydroxy-4-carboxy-5-ureidoimidazoline  (cytoplasm)
   Genes: SCO6210
2. 5-hydroxy-2-oxo-4-ureido-2,5-dihydro-1H imidazole-5-carboxylate decarboxylase;OHCU decarboxylase, EC 4.1.1.97
   H+ + (S)-2-oxo-4-hydroxy-4-carboxy-5-ureidoimidazoline -> CO2 + (S)-(+)-allantoin  (cytoplasm)
   Genes: SCO6209
Subsystem: urate conversion to allantoin I;urate conversion to allantoin III;urate conversion to allantoin II

1. S-hydroxymethyl-glutathione dehydrogenase;NAD- and glutathione-dependent formaldehyde dehydrogenase;hydroxymethylglutathione dehydrogenase, EC 1.1.1.284
   NAD(P)+ + S-(hydroxymethyl)glutathione -> H+ + S-formylglutathione + NADH-P-OR-NOP  (cytoplasm)
   Genes: SCO1705
2. S-(hydroxymethyl)glutathione synthase, EC 4.4.1.22
   S-(hydroxymethyl)glutathione -> Formaldehyde + Reduced glutathione  (cytoplasm)
   Genes: none (spontaneous)
Subsystem: formaldehyde oxidation II (glutathione-dependent)

1. carbon monoxide dehydrogenase (ferredoxin);carbon-monoxide dehydrogenase, EC 1.2.7.4
   H2O + carbon monoxide + 2 Oxidized-ferredoxins <-> 2 H+ + CO2 + 2 Reduced-ferredoxins  (cytoplasm)
   Genes: SCO2940 or SCO2941 or SCO6170 or SCO6171 or SCO6172
Subsystem: reductive acetyl coenzyme A pathway II (autotrophic methanogens);hydrogen production VI;carbon tetrachloride degradation II;methanogenesis from acetate;reductive acetyl coenzyme A pathway I (homoacetogenic bacteria)

1. lysophosphatidate acyltransferase;1-acylglycerol-3-phosphate acyltransferase;acyl-[acp]:1-acyl-sn-glycerol-3-phosphate 2-O-acyltransferase;1-acyl-sn-gylcerol-3-phosphate acyl transferase, EC 2.3.1.51
   Acyl-[acyl-carrier protein] + ACYL-SN-GLYCEROL-3P -> acyl carrier protein + 1-acyl-2-hexadecenoyl-sn-glycero-3-phosphate  (cytoplasm)
   Genes: SCO1228 or SCO1566 or SCO1759 or SCO2122
Subsystem: CDP-diacylglycerol biosynthesis II;CDP-diacylglycerol biosynthesis III

1. 6-aminodeoxyfutalosine deaminase, EC 3.5.4.40
   H+ + H2O + 6-amino-6-deoxyfutalosine -> Ammonium + futalosine  (cytoplasm)
   Genes: SCO4644 or SCO5662
   Evidence: PMID 21489995
Subsystem: 1,4-dihydroxy-6-naphthoate biosynthesis I

1. L-rhamnose mutarotase, EC 5.1.3.32
   alpha-L-rhamnopyranose -> L-Rhamnose  (cytoplasm)
   Genes: SCO0355 or SCO0807
2. RXN-15356
   L-Rhamnulose -> CPD-16567  (cytoplasm)
   Genes: none (spontaneous)
Subsystem: L-rhamnose degradation I

1. D-lactate dehydrogenase (cytochrome), EC 1.1.2.4
   D-Lactate + 2 Cytochromes-C-Oxidized -> 2 H+ + Pyruvate + 2 A-REDUCED-TORY-PROTEIN  (cytoplasm)
   Genes: SCO5966
2. methylglyoxal reductase;methylglyoxal reductase (NADH-dependent), EC 1.1.1.78
   NAD+ + (R)-lactaldehyde <-> H+ + NADH + methylglyoxal  (cytoplasm)
   Genes: SCO2824
Subsystem: methylglyoxal degradation VI

1. acetate-CoA ligase (ADP-forming), EC 6.2.1.13
   CoA + ATP + Acetate <-> Acetyl-CoA + ADP + Phosphate  (cytoplasm)
   Genes: SCO5842 or SCO6582
Subsystem: L-glutamate degradation V (via hydroxyglutarate);pyruvate fermentation to acetate III;acetate formation from acetyl-CoA II

1. 4-carboxy-4-hydroxy-2-oxoadipate aldolase;4-oxalocitramalate aldolase, EC 4.1.3.17
   2-hydroxy-4-oxobutane-1,2,4-tricarboxylate <-> Pyruvate + Oxaloacetate  (cytoplasm)
   Genes: SCO5940
Subsystem: gallate degradation II;gallate degradation I;methylgallate degradation;protocatechuate degradation I (meta-cleavage pathway)

1. aspartate ammonia-lyase, EC 4.3.1.1
   L-Aspartate -> Ammonium + Fumarate  (cytoplasm)
   Genes: SCO5042
Subsystem: L-glutamate degradation II

1. sarcosine oxidase, EC 1.5.3.1
   H2O + O2 + sarcosine -> Hydrogen peroxide + Formaldehyde + Glycine  (cytoplasm)
   Genes: SCO6289 or SCO6291
Subsystem: glycine betaine degradation I;creatinine degradation I;creatinine degradation II

1. N-acetylornithinase;acetylornithine deacetylase, EC 3.5.1.16
   H2O + N2-Acetyl-L-ornithine <-> Acetate + Ornithine  (cytoplasm)
   Genes: SCO1676 or SCO6487
Subsystem: L-ornithine biosynthesis I

1. ureidoglycolate urea-lyase;ureidoglycolate lyase, EC 4.3.2.3
   (-)-Ureidoglycolate -> Glyoxylate + Urea  (cytoplasm)
   Genes: SCO0346 or SCO2850
Subsystem: allantoin degradation to glyoxylate III;allantoin degradation to glyoxylate I

1. catechol 2,3-dioxygenase;catechol dioxygenase, EC 1.13.11.2
   O2 + catechol -> H+ + (2Z,4E)-2-hydroxy-6-oxohexa-2,4-dienoate  (cytoplasm)
   Genes: SCO6304
Subsystem: catechol degradation to 2-oxopent-4-enoate II;catechol degradation to 2-oxopent-4-enoate I

1. D-sorbitol dehydrogenase;L-sorbitol dehydrogenase, EC 1.1.1.14
   NAD+ + D-Sorbitol <-> H+ + NADH + D-Fructose  (cytoplasm)
   Genes: SCO1901 or SCO2402 or SCO3477
   Evidence: PMID 19723296, 21212945
Subsystem: D-sorbitol degradation I

1. beta-alanine aminotransferase;beta-alanine transaminase, EC 2.6.1.18
   L-Alanine + Malonate semialdehyde <-> Pyruvate + beta-Alanine  (cytoplasm)
   Genes: SCO5655
Subsystem: beta-alanine degradation II;beta-alanine biosynthesis II

1. beta-methylmalyl-CoA lyase;beta-methylmalyl CoA lyase, EC 4.1.3.24
   (2R,3S)-beta-methylmalyl-CoA <-> Propanoyl-CoA + Glyoxylate  (cytoplasm)
   Genes: SCO6471
Subsystem: glyoxylate assimilation;crotonyl-CoA/ethylmalonyl-CoA/hydroxybutyryl-CoA cycle (engineered);methylaspartate cycle;ethylmalonyl-CoA pathway

1. acetate CoA-transferase, EC 2.8.3.1, 2.8.3.8
   Acetate + Butanoyl-CoA -> Acetyl-CoA + butanoate  (cytoplasm)
   Genes: SCO6702
Subsystem: L-glutamate degradation V (via hydroxyglutarate);4-aminobutanoate degradation V;succinate fermentation to butanoate;acetyl-CoA fermentation to butanoate II;gallate degradation III (anaerobic)

1. malate thiokinase, EC 6.2.1.9
   CoA + ATP + L-Malate <-> ADP + Phosphate + (S)-malyl-CoA  (cytoplasm)
   Genes: SCO4809 or SCO6586
Subsystem: ethylmalonyl-CoA pathway;formaldehyde assimilation I (serine pathway)

1. 2,3-dihydro-2,3-dihydroxybenzoate dehydrogenase, EC 1.3.1.28
   NAD+ + (2S,3S)-2,3-dihydroxy-2,3-dihydrobenzoate -> H+ + NADH + 2,3-dihydroxybenzoate  (cytoplasm)
   Genes: SCO4168
Subsystem: 2,3-dihydroxybenzoate biosynthesis

1. maltose phosphorylase, EC 2.4.1.8
   Maltose + Phosphate <-> D-Glucose + beta-D-glucopyranose 1-phosphate  (cytoplasm)
   Genes: SCO0616
Subsystem: maltose degradation

1. guanosine nucleosidase;guanosine deaminase, EC 3.2.2.1
   H2O + Guanosine -> D-Ribose + Guanine  (cytoplasm)
   Genes: SCO3779
Subsystem: guanosine nucleotides degradation II;guanine and guanosine salvage II

1. 3-hydroxybutyryl-CoA dehydrogenase;acetoacetyl-CoA reductase, EC 1.1.1.36
   NADPH + H+ + Acetoacetyl-CoA -> NADP+ + (3R)-3-hydroxybutanoyl-CoA  (cytoplasm)
   Genes: SCO1346 or SCO1815
   Evidence: PMID 10099235
Subsystem: ethylmalonyl-CoA pathway;(R)- and (S)-3-hydroxybutanoate biosynthesis (engineered);polyhydroxybutanoate biosynthesis;acetyl-CoA fermentation to butanoate II

1. diacylglycerol kinase, EC 2.7.1.107
   ATP + 1,2-Diacyl-sn-glycerol (didodecanoyl, n-C12:0) -> H+ + ADP + 1-acyl-2-hexadecenoyl-sn-glycero-3-phosphate  (cytoplasm)
   Genes: SCO0667
Subsystem: type I lipoteichoic acid biosynthesis (S. aureus);phosphatidate metabolism, as a signaling molecule

1. cinnamate:CoA ligase;trans-cinnamate:CoA ligase
   CoA + ATP + trans-cinnamate -> AMP + Diphosphate + (E)-cinnamoyl-CoA  (cytoplasm)
   Genes: SCO4383
Subsystem: trans-cinnamoyl-CoA biosynthesis

1. succinyl-CoA:itaconate CoA transferase, EC 2.8.3.22, 2.8.3.20
   Succinyl-CoA + itaconate -> Succinate + itaconyl-CoA  (cytoplasm)
   Genes: SCO3130
   Evidence: PMID 4284209
2. itaconyl-CoA hydratase, EC 4.2.1.56
   H2O + itaconyl-CoA -> (3S)-citramalyl-CoA  (cytoplasm)
   Genes: SCP1.49c
Subsystem: itaconate degradation

1. D-xylonolactonase
   H2O + D-xylonolactone -> H+ + D-xylonate  (cytoplasm)
   Genes: SCO2439
   Evidence: PMID 19584053
Subsystem: xylose degradation IV;xylose degradation III

1. L-cysteate aminotransferase, EC 2.6.1.1
   2-Oxoglutarate + L-cysteate <-> L-Glutamate + 3-sulfopyruvate  (cytoplasm)
   Genes: SCO4645 or SCO5941
Subsystem: sulfolactate degradation III;(R)-cysteate degradation;coenzyme M biosynthesis II

1. 2-oxo-3-hexenedioate decarboxylase;4-oxalocrotonate decarboxylase, EC 4.1.1.77
   H+ + (3E)-2-oxohex-3-enedioate -> CO2 + 2-oxopent-4-enoate  (cytoplasm)
   Genes: SCP1.299 or SCP1.55c
Subsystem: 2-amino-3-carboxymuconate semialdehyde degradation to 2-oxopentenoate;2-aminophenol degradation;2-nitrobenzoate degradation I;2,3-dihydroxybenzoate degradation;4-amino-3-hydroxybenzoate degradation;catechol degradation to 2-oxopent-4-enoate II;protocatechuate degradation III (para-cleavage pathway);3-chlorocatechol degradation III (meta pathway);orthanilate degradation

1. alpha-monoglucosyldiacylglycerol synthase;1,2-diacylglycerol 3-alpha-glucosyltransferase, EC 2.4.1.337
   UDPglucose + 1,2-Diacyl-sn-glycerol (didodecanoyl, n-C12:0) -> H+ + UDP + 1,2-Diacyl-3-O-(alpha-D-glucopyranosyl)-sn-glycerol  (cytoplasm)
   Genes: SCO4554
Subsystem: type IV lipoteichoic acid biosynthesis (S. pneumoniae);alpha-diglucosyldiacylglycerol biosynthesis

1. trehalose phosphorylase, EC 2.4.1.64
   Phosphate + Trehalose <-> D-Glucose + beta-D-glucopyranose 1-phosphate  (cytoplasm)
   Genes: SCO0616 or SCO0721
Subsystem: trehalose degradation IV

1. 2-hydroxymuconate 6-semialdehyde dehydrogenase;2-hydroxymuconate-6-semialdehyde dehydrogenase;2-hydroxymuconate semialdehyde dehydrogenase, EC 1.2.1.85
   H2O + NAD+ + (2Z,4E)-2-hydroxy-6-oxohexa-2,4-dienoate -> 2 H+ + NADH + (2Z,4E)-2-hydroxyhexa-2,4-dienedioate  (cytoplasm)
   Genes: SCO4913 or SCO5666 or SCO7139
   Evidence: PMID 22609919
Subsystem: 2,3-dihydroxybenzoate degradation;4-amino-3-hydroxybenzoate degradation;catechol degradation to 2-oxopent-4-enoate II;protocatechuate degradation III (para-cleavage pathway)

1. CDP-4-dehydro-6-deoxyglucose reductase, EC 1.17.1.1
   H+ + CDP-4-dehydro-6-deoxy-D-glucose + NADH-P-OR-NOP -> H2O + CDP-4-dehydro-3,6-dideoxy-D-glucose + NAD(P)+  (cytoplasm)
   Genes: SCO0103
Subsystem: CDP-4-dehydro-3,6-dideoxy-D-glucose biosynthesis

1. 2-aminomucoate semialdehyde dehydrogenase;2-aminomuconate 6-semialdehyde dehydrogenase;2-aminomuconate semialdehyde dehydrogenase;2-aminomuconic 6-semialdehyde dehydrogenase;2-aminomuconate-semialdehyde dehydrogenase, EC 1.2.1.32
   H2O + NAD+ + (2Z,4E)-2-amino-6-oxohexa-2,4-dienoate -> H+ + NADH + (2Z,4E)-2-aminomuconate  (cytoplasm)
   Genes: SCO4913 or SCO5666 or SCO7139
Subsystem: 2-amino-3-carboxymuconate semialdehyde degradation to 2-oxopentenoate;2-aminophenol degradation;2-amino-3-carboxymuconate semialdehyde degradation to glutaryl-CoA;2-nitrobenzoate degradation I

1. 2,4-dichlorophenol 6-monooxygenase;2,4-dichlorophenol monooxygenase, EC 1.14.13.20
   NADPH + H+ + O2 + 2,4-dichlorophenol -> NADP+ + H2O + 3,5-dichlorocatechol  (cytoplasm)
   Genes: SCO5321
Subsystem: 2,4-dichlorophenoxyacetate  degradation

1. tetrahydrodipicolinate acetyltransferase, EC 2.3.1.89
   H2O + Acetyl-CoA + 2,3,4,5-Tetrahydrodipicolinate -> CoA + L-2-acetamido-6-oxoheptanedioate  (cytoplasm)
   Genes: SCO3636
2. acetyl-diaminopimelate aminotransferase
   L-Glutamate + L-2-acetamido-6-oxoheptanedioate -> 2-Oxoglutarate + N-acetyl-L,L-2,6-diaminopimelate  (cytoplasm)
   Genes: SCO5941
Subsystem: L-lysine biosynthesis II

1. cyclohexane-1-carbonyl-CoA dehydrogenase;cyclohexanecarboxyl-CoA dehydrogenase, EC 1.3.8.11
   H+ + cyclohexane-1-carbonyl-CoA + ETF-Oxidized <-> cyclohex-1-ene-1-carbonyl-CoA + ETF-Reduced  (cytoplasm)
   Genes: SCO6938
Subsystem: crotonate fermentation (to acetate and cyclohexane carboxylate);benzoate fermentation (to acetate and cyclohexane carboxylate);cyclohexane-1-carboxylate degradation (anaerobic)

1. S-sulfolactate dehydrogenase, EC 1.1.1.310
   NAD+ + (2S)-3-sulfolactate <-> H+ + NADH + 3-sulfopyruvate  (cytoplasm)
   Genes: SCO0348 or SCO0663 or SCO2696 or SCO3478
Subsystem: sulfolactate degradation I

1. 3,8-divinyl-protochlorophyllide oxidoreductase, EC 1.3.1.33
   NADPH + H+ + 3,8-divinyl protochlorophyllide a -> NADP+ + 3,8-divinyl chlorophyllide a  (cytoplasm)
   Genes: SCO0235 or SCO0240 or SCO2491 or SCO7693
Subsystem: 3,8-divinyl-chlorophyllide a biosynthesis I (aerobic, light-dependent)

1. L-arginine:pyruvate transaminase, EC 2.6.1.84
   Pyruvate + L-Arginine <-> L-Alanine + 5-guanidino-2-oxopentanoate  (cytoplasm)
   Genes: SCO5941
Subsystem: L-arginine degradation IX (arginine:pyruvate transaminase pathway)

1. acetylcitrulline deacetylase, EC 3.5.1.16
   H2O + N-acetyl-L-citrulline -> Acetate + L-Citrulline  (cytoplasm)
   Genes: SCO1676 or SCO6487
Subsystem: L-arginine biosynthesis III (via N-acetyl-L-citrulline)

1. cyclohex-1-ene-1-carbonyl-CoA dehydrogenase, EC 1.3.8.10
   H+ + cyclohex-1-ene-1-carbonyl-CoA + ETF-Oxidized <-> cyclohex-1,5-diene-1-carbonyl-CoA + ETF-Reduced  (cytoplasm)
   Genes: SCO3051
Subsystem: crotonate fermentation (to acetate and cyclohexane carboxylate);benzoate fermentation (to acetate and cyclohexane carboxylate);benzoyl-CoA degradation III (anaerobic)

1. FAD-dependent urate hydroxylase, EC 1.14.13.113
   H+ + O2 + NADH + Urate -> H2O + NAD+ + (S)-5-hydroxyisourate  (cytoplasm)
   Genes: SCO1338
Subsystem: urate conversion to allantoin II

1. gamma aminobutyrate transaminase;gamma-aminobutyrate transaminase (pyruvate dependent), EC 2.6.1.96
   Pyruvate + 4-Aminobutanoate <-> L-Alanine + Succinic semialdehyde  (cytoplasm)
   Genes: SCO5655
   Evidence: PMID 12859897, 19264755, 19470656
Subsystem: 4-aminobutanoate degradation IV;L-glutamate degradation IV

1. alpha-D-ribose 1-methylphosphonate 5-triphosphate synthase, EC 2.7.8.37
   ATP + methylphosphonate -> Adenine + alpha-D-ribose-1-methylphosphonate-5-triphosphate  (cytoplasm)
   Genes: SCO6111 or SCO7680
   Evidence: PMID 22089136
Subsystem: methylphosphonate degradation II;methylphosphonate degradation I

1. butanal:NAD+ oxidoreductase (CoA-acylating), EC 1.2.1.10, 1.2.1.57, 1.2.1.87
   CoA + NAD+ + butan-1-al <-> H+ + NADH + Butanoyl-CoA  (cytoplasm)
   Genes: SCP1.300 or SCP1.54c
2. Butanoate:CoA ligase (AMP-forming), EC 6.2.1.2
   CoA + ATP + butanoate <-> AMP + Diphosphate + Butanoyl-CoA  (cytoplasm)
   Genes: SCO6195
Subsystem: Butanoate metabolism

1. APS:ATP adenylyltransferase, EC 2.7.7.53
   ATP + Adenosine 5'-phosphosulfate -> Sulfate + 5',5'''-diadenosine tetraphosphate  (cytoplasm)
   Genes: SCO1530
Subsystem: Purine metabolism

1. ATP:L-xylulose 1-phosphotransferase, EC 2.7.1.5
   ATP + L-Xylulose <-> ADP + L-xylulose 1-phosphate  (cytoplasm)
   Genes: SCO0814
2. L-xylulose 1-phosphate glycolaldehyde-lyase (glycerone-phosphate-forming), EC 4.1.2.19
   L-xylulose 1-phosphate <-> Dihydroxyacetone phosphate + Glycolaldehyde  (cytoplasm)
   Genes: SCO0813
Subsystem: Pentose and glucuronate interconversions

1. D-Ornithine:oxygen oxidoreductase (deaminating), EC 1.4.3.3
   H2O + O2 + D-ornithine <-> Hydrogen peroxide + 5-amino-2-oxopentanoate + ammonia  (cytoplasm)
   Genes: SCO6740
2. D-Arginine:oxygen oxidoreductase (deaminating), EC 1.4.3.3
   H2O + O2 + D-arginine <-> Hydrogen peroxide + ammonia + 5-guanidino-2-oxopentanoate  (cytoplasm)
   Genes: SCO6740
Subsystem: D-Arginine and D-ornithine metabolism

1. D-Proline:oxygen oxidoreductase, EC 1.4.3.3
   O2 + D-proline -> Hydrogen peroxide + 1-pyrroline-2-carboxylate  (cytoplasm)
   Genes: SCO6740
2. cis-4-Hydroxy-D-proline:oxygen oxidoreductase (deaminating), EC 1.4.3.3
   O2 + cis-4-hydroxy-D-proline -> Hydrogen peroxide + 1-pyrroline-4-hydroxy-2-carboxylate  (cytoplasm)
   Genes: SCO6740
Subsystem: Arginine and proline metabolism

1. 3-Mercaptopyruvate:cyanide sulfurtransferase, EC 2.8.1.2
   3-mercaptopyruvate + sulfurous acid <-> Pyruvate + thiosulfate  (cytoplasm)
   Genes: SCO4164 or SCO5854
Subsystem: Cysteine and methionine metabolism

1. Neurosporene, hydrogen-donor:oxygen oxidoreductase, EC 1.3.5.6, 1.3.99.26, 1.3.99.30, 1.3.99.31
   O2 + A(H2) + all-trans neurosporene <-> 2 H2O + an oxidized electron carrier + all-trans-lycopene  (cytoplasm)
   Genes: SCO0186 or SCO2101
2. 15-cis-phytoene:acceptor oxidoreductase, EC 1.3.99.28, 1.3.99.29, 1.3.99.30, 1.3.99.31
   an oxidized electron carrier + 15-cis-phytoene <-> all-trans phytofluene + A(H2)  (cytoplasm)
   Genes: SCO0186 or SCO2101
Subsystem: Carotenoid biosynthesis

1. phenylpropanoate:NAD+ delta2-oxidoreductase, EC 1.3.1.31
   NAD+ + 3-phenylpropanoate <-> H+ + NADH + trans-cinnamate  (cytoplasm)
   Genes: SCO4297 or SCO7066
Subsystem: Phenylalanine metabolism

1. CDP-4-dehydro-3,6-dideoxy-D-glucose:NAD+ 3-oxydoreductase, EC 1.17.1.1
   H+ + NADH + CDP-4-dehydro-6-deoxy-D-glucose -> H2O + NAD+ + CDP-4-dehydro-3,6-dideoxy-D-glucose  (cytoplasm)
   Genes: SCO0103
2. CTP:N-glycoloylneuraminate cytidylyltransferase, EC 2.7.7.43
   CTP + N-glycolylneuraminate <-> Diphosphate + CMP-N-glycoloyl-beta-neuraminate  (cytoplasm)
   Genes: SCO4880
Subsystem: Amino sugar and nucleotide sugar metabolism

1. rxn05118, EC 2.6.1.82
   4-Aminobutanal <-> H2O + 1-pyrroline  (cytoplasm)
   Genes: none (spontaneous)
Subsystem: spermine and spermidine degradation II;putrescine degradation IV

1. RXN-8406
   A(H2) + 2 trichloromethyl radical -> 2 H+ + 2 Chloride + an oxidized electron carrier + 2 dichlorocarbene  (cytoplasm)
   Genes: none (spontaneous)
Subsystem: carbon tetrachloride degradation II

1. rxn11487
   H2O + O2 + 4-Imidazolone-5-propanoate + A(H2) -> Ammonium + Formate + an oxidized electron carrier + 4-oxoglutaramate  (cytoplasm)
   Genes: none (spontaneous)
   Evidence: PMID 13960897
2. rxn11596
   H2O + 4-Imidazolone-5-propanoate -> formyl-L-isoglutamine  (cytoplasm)
   Genes: none (spontaneous)
Subsystem: L-histidine degradation VI

1. RXN-12943
   H+ + dTDP-2,6-dideoxy-D-glycero-hex-2-enos-4-ulose -> dTDP-3,4-didehydro-2,6-dideoxy-alpha-D-glucose  (cytoplasm)
   Genes: none (spontaneous)
   Evidence: PMID 15870344
Subsystem: dTDP-beta-L-digitoxose biosynthesis;dTDP-D-forosamine biosynthesis;dTDP-D-olivose, dTDP-D-oliose and dTDP-D-mycarose biosynthesis;dTDP-L-olivose biosynthesis;dTDP-L-megosamine biosynthesis;dTDP-beta-L-4-epi-vancosamine biosynthesis

1. L-Ascorbate:hydrogen-peroxide oxidoreductase, EC 1.11.1.11
   H+ + Hydrogen peroxide + L-ascorbate -> 2 H2O + L-dehydro-ascorbate  (cytoplasm)
   Genes: none (spontaneous)
Subsystem: L-ascorbate degradation III;L-ascorbate degradation II (bacterial, aerobic);L-ascorbate degradation V

1. Fenton reaction
   Hydrogen peroxide + Fe2+ -> Fe3+ + hydroxyl radical + OH-  (cytoplasm)
   Genes: none (spontaneous)
Subsystem: reactive oxygen species degradation;ethylene biosynthesis III (microbes)

1. RXN-6268
   betaine aldehyde hydrate <-> H2O + Betaine aldehyde  (cytoplasm)
   Genes: none (spontaneous)
   Evidence: PMID 16666370
Subsystem: choline degradation IV;glycine betaine biosynthesis III (plants)

1. RXN-6081
   H+ + (S)-2-Acetolactate + an oxidized electron carrier -> CO2 + A(H2) + diacetyl  (cytoplasm)
   Genes: none (spontaneous)
Subsystem: pyruvate fermentation to (S)-acetoin;pyruvate fermentation to (R)-acetoin I

1. RXN-15124
   2-aminoprop-2-enoate -> 2-iminopropanoate  (cytoplasm)
   Genes: none (spontaneous)
Subsystem: D-serine degradation;L-tryptophan degradation II (via pyruvate);purine nucleobases degradation II (anaerobic);L-cysteine degradation II;glycine betaine degradation I;L-serine degradation

1. RXN-13068
   2 an oxidized electron carrier + 2 6,3-dihydroxy-2-pyridinone -> 2 A(H2) + nicotine blue  (cytoplasm)
   Genes: none (spontaneous)
   Evidence: PMID 17293530
Subsystem: nicotine degradation I (pyridine pathway)

1. rxn07888
   geranial <-> neral  (cytoplasm)
   Genes: none (spontaneous)
Subsystem: geraniol and geranial biosynthesis;geraniol and nerol degradation

1. cyanase
   2 H+ + carbamate -> CO2 + Ammonium  (cytoplasm)
   Genes: none (spontaneous)
Subsystem: uracil degradation III;cyanate degradation

1. rxn02989
   aminocarboxymuconate semialdehyde -> H2O + Quinolinate  (cytoplasm)
   Genes: none (spontaneous)
   Evidence: PMID 12062417
Subsystem: NAD biosynthesis from 2-amino-3-carboxymuconate semialdehyde

1. rxn03012
   H+ + H2O + 2,3,4,5-Tetrahydrodipicolinate <-> L-alpha-amino-epsilon-keto-pimelate  (cytoplasm)
   Genes: none (spontaneous)
   Evidence: PMID 762012
Subsystem: L-lysine biosynthesis III

1. RXN-10723
   (2Z,4E)-2-amino-6-oxohexa-2,4-dienoate -> H2O + picolinate  (cytoplasm)
   Genes: none (spontaneous)
   Evidence: PMID 9291104
Subsystem: L-tryptophan degradation XI (mammalian, via kynurenine)

1. RXN-16992
   D-Tagatose 6-phosphate <-> keto-D-tagatose 6-phosphate  (cytoplasm)
   Genes: none (spontaneous)
Subsystem: galactitol degradation

1. RXN-14500
   aldehydo-D-mannose <-> D-Mannose  (cytoplasm)
   Genes: none (spontaneous)
Subsystem: mannitol degradation II

1. RXN-12541
   2 O2 + 2 Fe2+ -> 2 Fe3+ + 2 Superoxide anion  (cytoplasm)
   Genes: none (spontaneous)
   Evidence: PMID 2792734
Subsystem: ethylene biosynthesis III (microbes)

1. RXN-14515
   D-Fructose -> beta-D-fructofuranose  (cytoplasm)
   Genes: none (spontaneous)
Subsystem: mannitol cycle;D-sorbitol degradation I

1. RXN-13463
   (2Z)-2-hydroxypenta-2,4-dienoate <-> 2-oxopent-4-enoate  (cytoplasm)
   Genes: none (spontaneous)
Subsystem: cinnamate and 3-hydroxycinnamate degradation to 2-oxopent-4-enoate;3-phenylpropanoate and 3-(3-hydroxyphenyl)propanoate degradation to 2-oxopent-4-enoate